Gluconeogenesis in Yarrowia lipolytica
Subsystem of v4.1.2 (Halion1/dFBA-Y.lipo), a genome-scale metabolic model of Yarrowia lipolytica. It holds 68 reactions and 49 genes.

reaction | equation | compartment | EC | gene rule | PMID
y000062: 3-methyl-2-oxobutanoate decarboxylase | 3-methyl-2-oxobutanoate + H+ => CO2 + isobutyraldehyde | cytoplasm | 4.1.1.-, 4.1.1.1, 4.1.1.43, 4.1.1.74 | YALI0D06930g or YALI0D10131g | 12902239
y000182: aldehyde dehydrogenase (isobutyl alcohol, NAD) | H+ + isobutyraldehyde + NADH => isobutanol + NAD | cytoplasm | 1.1.1.-, 1.1.1.1, 1.1.1.284 | YALI0A15147g or YALI0A16379g or YALI0D25630g or YALI0E07766g or YALI0E17787g or YALI0F09603g | 12702265
y000064: 3-methyl-2-oxopentanoate decarboxylase | (S)-3-methyl-2-oxopentanoate + H+ => 2-methylbutanal + CO2 | cytoplasm | 4.1.1.-, 4.1.1.1, 4.1.1.43, 4.1.1.74 | YALI0D06930g or YALI0D10131g | 12902239
y000166: aldehyde dehydrogenase (2-methylbutanol, NAD) | 2-methylbutanal + H+ + NADH => 2-methylbutanol + NAD | cytoplasm | 1.1.1.-, 1.1.1.1, 1.1.1.284 | YALI0A15147g or YALI0A16379g or YALI0D25630g or YALI0E07766g or YALI0E17787g or YALI0F09603g | 12702265
y000168: aldehyde dehydrogenase (2-methylbutanol, NADP) | 2-methylbutanal + H+ + NADPH => 2-methylbutanol + NADP(+) | cytoplasm | 1.1.1.-, 1.1.1.2 | YALI0A15906g or YALI0B07117g or YALI0B21780g or YALI0C09119g or YALI0C13508g or YALI0D04092g or YALI0E18348g or YALI0F06974g or YALI0F18590g | 12210903, 12423374
y000173: aldehyde dehydrogenase (acetaldehyde, NADP) | acetaldehyde + H2O + NADP(+) => acetate + 2 H+ + NADPH | cytoplasm | 1.2.1.4 | YALI0C03025g or YALI0D07942g or YALI0E00264g or YALI0F04444g | 15256563
y000112: acetyl-CoA synthetase | acetate + ATP + CoA => acetyl-CoA + AMP + diphosphate | cytoplasm | 6.2.1.1 | YALI0F05962g | 8910545
y000177: aldehyde dehydrogenase (indole-3-acetaldehyde, NADP) | H2O + indol-3-ylacetaldehyde + NADP(+) => 2 H+ + indole-3-acetate + NADPH | cytoplasm | 1.2.1.4 | YALI0C03025g or YALI0D07942g or YALI0E00264g or YALI0F04444g | -
y000072: 4-methyl-2-oxopentanoate decarboxylase | 4-methyl-2-oxopentanoate + H+ => 3-methylbutanal + CO2 | cytoplasm | 4.1.1.- | YALI0D10131g | 12902239
y000179: aldehyde dehydrogenase (isoamyl alcohol, NAD) | 3-methylbutanal + H+ + NADH => isoamylol + NAD | cytoplasm | 1.1.1.-, 1.1.1.1, 1.1.1.284 | YALI0A15147g or YALI0A16379g or YALI0D25630g or YALI0E07766g or YALI0E17787g or YALI0F09603g | 12702265
y000114: acetyl-CoA synthetase nuclear | ATP + CoA + acetate => acetyl-CoA + AMP + diphosphate | nucleus | 6.2.1.1 | YALI0F05962g | 16857587
y000165: mitochondrial alcohol dehydrogenase | acetaldehyde + H+ + NADH => ethanol + NAD | mitochondrion | 1.1.1.1 | YALI0A15147g or YALI0A16379g or YALI0D25630g or YALI0E07766g or YALI0E17787g | 12499363
y000167: aldehyde dehydrogenase (2-methylbutanol, NAD) | 2-methylbutanal + H+ + NADH => 2-methylbutanol + NAD | mitochondrion | 1.1.1.1 | YALI0A15147g or YALI0A16379g or YALI0D25630g or YALI0E07766g or YALI0E17787g | 12499363
y000169: aldehyde dehydrogenase (2-phenylethanol, NAD) | H+ + NADH + phenylacetaldehyde => 2-phenylethanol + NAD | cytoplasm | 1.1.1.-, 1.1.1.1, 1.1.1.284 | YALI0A15147g or YALI0A16379g or YALI0D25630g or YALI0E07766g or YALI0E17787g or YALI0F09603g | 12702265
y000170: aldehyde dehydrogenase (2-phenylethanol, NAD) | H+ + NADH + phenylacetaldehyde => 2-phenylethanol + NAD | mitochondrion | 1.1.1.1 | YALI0A15147g or YALI0A16379g or YALI0D25630g or YALI0E07766g or YALI0E17787g | 12499363
y000172: aldehyde dehydrogenase (3-aminopropanal, NAD) | H2O + NAD + 3-aminopropanal => beta-alanine + 2 H+ + NADH | cytoplasm | 1.2.1.3 | YALI0C03025g or YALI0D07942g or YALI0E00264g or YALI0F04444g | 12586697
y000174: aldehyde dehydrogenase (acetylaldehyde, NAD) | acetaldehyde + H2O + NAD => acetate + 2 H+ + NADH | mitochondrion | 1.2.1.5 | YALI0C03025g or YALI0D07942g or YALI0E00264g or YALI0F04444g | 15256563
y000113: acetyl-CoA synthetase | acetate + ATP + CoA => acetyl-CoA + AMP + diphosphate | mitochondrion | 6.2.1.1 | YALI0F05962g | -
y000175: aldehyde dehydrogenase (acetylaldehyde, NADP) | acetaldehyde + H2O + NADP(+) => acetate + 2 H+ + NADPH | mitochondrion | 1.2.1.5 | YALI0C03025g or YALI0D07942g or YALI0E00264g or YALI0F04444g | 15256563
y000176: aldehyde dehydrogenase (indole-3-acetaldehyde, NAD) | H2O + indol-3-ylacetaldehyde + NAD => 2 H+ + indole-3-acetate + NADH | mitochondrion | 1.2.1.5 | YALI0C03025g or YALI0D07942g or YALI0E00264g or YALI0F04444g | -
y000178: aldehyde dehydrogenase (indole-3-acetaldehyde, NADP) | H2O + indol-3-ylacetaldehyde + NADP(+) => 2 H+ + indole-3-acetate + NADPH | mitochondrion | 1.2.1.5 | YALI0C03025g or YALI0D07942g or YALI0E00264g or YALI0F04444g | 9675847
y000180: aldehyde dehydrogenase (isoamyl alcohol, NAD) | 3-methylbutanal + H+ + NADH => isoamylol + NAD | mitochondrion | 1.1.1.1 | YALI0A15147g or YALI0A16379g or YALI0D25630g or YALI0E07766g or YALI0E17787g | 12499363
y000183: aldehyde dehydrogenase (isobutyl alcohol, NAD) | H+ + isobutyraldehyde + NADH => isobutanol + NAD | mitochondrion | 1.1.1.1 | YALI0A15147g or YALI0A16379g or YALI0D25630g or YALI0E07766g or YALI0E17787g | 12499363
y000185: aldehyde dehydrogenase (phenylacetaldehyde, NAD) | H2O + NAD + phenylacetaldehyde => 2 H+ + NADH + phenylacetic acid | cytoplasm | 1.2.1.3 | YALI0C03025g or YALI0D07942g or YALI0E00264g or YALI0F04444g | 8801420
y000187: aldehyde dehydrogenase (tryptophol, NAD) | H+ + indol-3-ylacetaldehyde + NADH => NAD + tryptophol | mitochondrion | 1.1.1.1 | YALI0A15147g or YALI0A16379g or YALI0D25630g or YALI0E07766g or YALI0E17787g | 12499363
y000201: Aminobutyraldehyde dehydrogenase | 4-aminobutanal + H2O + NAD => gamma-aminobutyrate + 2 H+ + NADH | mitochondrion | 1.2.1.5 | YALI0C03025g or YALI0D07942g or YALI0E00264g or YALI0F04444g | -
y000322: D-fructose 1-phosphate D-glyceraldehyde-3-phosphate-lyase | D-fructose 1-phosphate <=> D-glyceraldehyde + dihydroxyacetone phosphate | cytoplasm | 4.1.2.13 | YALI0E26004g | -
y000450: fructose-bisphosphate aldolase | D-fructose 1,6-bisphosphate <=> dihydroxyacetone phosphate + glyceraldehyde 3-phosphate | cytoplasm | 4.1.2.13 | YALI0E26004g | 8435847
y000990: sedoheptulose 1,7-bisphosphate D-glyceraldehyde-3-phosphate-lyase | sedoheptulose 1,7-bisphosphate <=> D-erythrose 4-phosphate + dihydroxyacetone phosphate | cytoplasm | 4.1.2.13 | YALI0E26004g | -
y001054: triose-phosphate isomerase | dihydroxyacetone phosphate <=> glyceraldehyde 3-phosphate | cytoplasm | 5.3.1.1 | YALI0F05214g | 6759603
y000486: glyceraldehyde-3-phosphate dehydrogenase | glyceraldehyde 3-phosphate + NAD + phosphate <=> 1,3-bisphospho-D-glycerate + H+ + NADH | cytoplasm | 1.2.1.12 | YALI0C06369g | 3905788
y000356: diphosphoglyceromutase | 1,3-bisphospho-D-glycerate <=> 2,3-bisphospho-D-glyceric acid + H+ | cytoplasm | 5.4.2.11 | YALI0B02728g | 6313356
y000892: phosphoglycerate kinase | 1,3-bisphospho-D-glycerate + ADP <=> 3-phosphoglycerate + ATP | cytoplasm | 2.7.2.3 | YALI0D12400g | 6347186
y000893: phosphoglycerate mutase | 3-phosphoglycerate <=> 2-phospho-D-glyceric acid | cytoplasm | 5.4.2.11 | YALI0B02728g | 3033435
y000366: enolase | 2-phospho-D-glyceric acid <=> H2O + phosphoenolpyruvate | cytoplasm | 4.2.1.11 | YALI0F16819g | 7520111
y000962: pyruvate kinase | ADP + H+ + phosphoenolpyruvate => ATP + pyruvate | cytoplasm | 2.7.1.40 | YALI0F09185g | 6185493
y000959: pyruvate decarboxylase | H+ + pyruvate => acetaldehyde + CO2 | cytoplasm | 4.1.1.-, 4.1.1.1, 4.1.1.43, 4.1.1.74 | YALI0D06930g or YALI0D10131g | -
y000095: acetaldehyde condensation | 2 acetaldehyde => (R)-acetoin | cytoplasm | 4.1.1.-, 4.1.1.1, 4.1.1.43, 4.1.1.74 | YALI0D06930g or YALI0D10131g | 12902239
y000960: pyruvate decarboxylase (acetoin-forming) | acetaldehyde + H+ + pyruvate => (R)-acetoin + CO2 | cytoplasm | 4.1.1.-, 4.1.1.1, 4.1.1.43, 4.1.1.74 | YALI0D06930g or YALI0D10131g | 12902239
y002115: alcohol dehydrogenase, (acetaldehyde to ethanol) | acetaldehyde + H+ + NADH => ethanol + NAD | cytoplasm | 1.1.1.1 | YALI0A15147g or YALI0A16379g or YALI0D25630g or YALI0E07766g or YALI0E17787g | 12499363
y000163: alcohol dehydrogenase (ethanol to acetaldehyde) | ethanol + NAD => acetaldehyde + H+ + NADH | cytoplasm | 1.1.1.1 | YALI0A15147g or YALI0A16379g or YALI0D25630g or YALI0E07766g or YALI0E17787g | 12702265
y002116: acetaldehyde dehydrogenase | acetaldehyde + H2O + NAD => acetate + H+ + NADH | cytoplasm | 1.2.1.3 | YALI0C03025g or YALI0D07942g or YALI0E00264g or YALI0F04444g | -
y000443: formaldehyde dehydrogenase | formaldehyde + glutathione + NAD => H+ + NADH + S-formylglutathione | cytoplasm | 1.1.1.-, 1.1.1.1, 1.1.1.284 | YALI0F09603g | -
y000501: glycine cleavage system | L-glycine + NAD + THF => 5,10-methylenetetrahydrofolate + ammonium + CO2 + NADH | mitochondrion | 1.4.4.2, 1.8.1.4, 2.1.2.10 | YALI0E00242g and YALI0F02849g and YALI0D20768g and YALI0A09856g | -
y000533: hexokinase (D-fructose:ATP) | ATP + D-fructose => ADP + D-fructose 6-phosphate + H+ | cytoplasm | 2.7.1.1 | YALI0B22308g | -
y000467: glucose-6-phosphate isomerase | D-glucose 6-phosphate <=> D-fructose 6-phosphate | cytoplasm | 5.3.1.9 | YALI0F07711g | 8435847
y000886: phosphofructokinase | ATP + D-fructose 6-phosphate => ADP + D-fructose 1,6-bisphosphate + H+ | cytoplasm | 2.7.1.11 | YALI0D16357g and YALI0D16357g | 3007939
y000449: fructose-bisphosphatase | D-fructose 1,6-bisphosphate + H2O => D-fructose 6-phosphate + phosphate | cytoplasm | 3.1.3.11 | YALI0A15972g | -
y000534: hexokinase (D-glucose:ATP) | ATP + D-glucose => ADP + D-glucose 6-phosphate + H+ | cytoplasm | 2.7.1.1, 2.7.1.2 | YALI0B22308g or YALI0E15488g | 6394965
y000888: phosphoglucomutase | D-glucose 6-phosphate <=> D-glucose 1-phosphate | cytoplasm | 5.4.2.2 | YALI0E02090g | 18042468, 8119301
y000535: hexokinase (D-mannose:ATP) | ATP + D-mannose => ADP + D-mannose 6-phosphate + H+ | cytoplasm | 2.7.1.1 | YALI0B22308g | -
y000567: indole-3-pyruvate decarboxylase | H+ + indole-3-pyruvate => CO2 + indol-3-ylacetaldehyde | cytoplasm | 4.1.1.-, 4.1.1.1, 4.1.1.43, 4.1.1.74 | YALI0D06930g or YALI0D10131g | 12902239
y000186: aldehyde dehydrogenase (tryptophol, NAD) | H+ + indol-3-ylacetaldehyde + NADH => NAD + tryptophol | cytoplasm | 1.1.1.-, 1.1.1.1, 1.1.1.284 | YALI0A15147g or YALI0A16379g or YALI0D25630g or YALI0E07766g or YALI0E17787g or YALI0F09603g | 12702265
y000884: phosphoenolpyruvate carboxykinase | ATP + oxaloacetate => ADP + CO2 + phosphoenolpyruvate | cytoplasm | 4.1.1.49 | YALI0C16995g | -
y000907: phosphopentomutase | alpha-D-ribose 1-phosphate <=> ribose-5-phosphate | cytoplasm | 5.4.2.2, 5.4.2.7 | YALI0E02090g or YALI0E02244g | -
y000961: pyruvate dehydrogenase | CoA + NAD + pyruvate => acetyl-CoA + CO2 + NADH | mitochondrion | 1.2.4.1, 1.8.1.4, 2.3.1.12 | YALI0E27005g and YALI0F20702g and YALI0D20768g and YALI0B09845g and YALI0D23683g | 8433986
y001030: tetrahydrofolate aminomethyltransferase | 5,10-methenyl-THF + H2O => 5-formyltetrahydrofolic acid + H+ | mitochondrion | 1.4.4.2, 1.8.1.4, 2.1.2.10 | YALI0E00242g and YALI0F02849g and YALI0D20768g and YALI0A09856g | -
y001070: UDPglucose 4-epimerase | UDP-D-glucose <=> UDP-D-galactose | cytoplasm | 5.1.3.2, 5.1.3.3 | YALI0E26829g | -
y000504: glycine-cleavage complex (lipoamide) | H+ + L-glycine + lipoamide => CO2 + S(8)-aminomethyldihydrolipoamide | mitochondrion | 1.4.4.2, 1.8.1.4, 2.1.2.10 | YALI0E00242g and YALI0F02849g and YALI0D20768g and YALI0A09856g | -
y000509: glycine-cleavage system (lipoamide) | S(8)-aminomethyldihydrolipoamide + THF => 5,10-methylenetetrahydrofolate + ammonium + dihydrolipoamide | mitochondrion | 1.4.4.2, 1.8.1.4, 2.1.2.10 | YALI0E00242g and YALI0F02849g and YALI0D20768g and YALI0A09856g | -
y000505: glycine-cleavage complex (lipoamide) | dihydrolipoamide + NAD => H+ + lipoamide + NADH | mitochondrion | 1.2.4.2, 1.4.4.2, 1.8.1.4, 2.1.2.10, 2.3.1.61 | YALI0E00242g and YALI0F02849g and YALI0D20768g and YALI0A09856g | -
y000832: oxoglutarate dehydrogenase (lipoamide) | 2-oxoglutarate + H+ + lipoamide => CO2 + S(8)-succinyldihydrolipoamide | mitochondrion | 1.2.4.2, 1.8.1.4, 2.3.1.61 | YALI0E16929g and YALI0D20768g and YALI0E33517g | 10224250
y000831: oxoglutarate dehydrogenase (dihydrolipoamide S-succinyltransferase) | CoA + S(8)-succinyldihydrolipoamide => dihydrolipoamide + succinyl-CoA | mitochondrion | 1.2.4.2, 1.8.1.4, 2.3.1.61 | YALI0E16929g and YALI0D20768g and YALI0E33517g | 2178788
y000506: glycine-cleavage complex (lipoylprotein) | H+ + L-glycine + lipoylprotein => CO2 + S(8)-aminomethyldihydrolipoylprotein | mitochondrion | 1.4.4.2, 1.8.1.4, 2.1.2.10 | YALI0E00242g and YALI0F02849g and YALI0D20768g and YALI0A09856g | -
y000507: glycine-cleavage complex (lipoylprotein) | S(8)-aminomethyldihydrolipoylprotein + THF => 5,10-methylenetetrahydrofolate + ammonium + dihydrolipoylprotein | mitochondrion | 1.4.4.2, 1.8.1.4, 2.1.2.10 | YALI0E00242g and YALI0F02849g and YALI0D20768g and YALI0A09856g | -
y000508: glycine-cleavage complex (lipoylprotein) | dihydrolipoylprotein + NAD => H+ + lipoylprotein + NADH | mitochondrion | 1.4.4.2, 1.8.1.4, 2.1.2.10 | YALI0E00242g and YALI0F02849g and YALI0D20768g and YALI0A09856g | -
y000887: phosphofructokinase (s7p) | ATP + sedoheptulose 7-phosphate => ADP + H+ + sedoheptulose 1,7-bisphosphate | cytoplasm | 2.7.1.11 | YALI0D16357g and YALI0D16357g | -
y002126: sedoheptulose bisphosphatase | sedoheptulose 1,7-bisphosphate => phosphate + sedoheptulose 7-phosphate | cytoplasm | 3.1.3.37 | YALI0D09229g | 21663798, 22672422